Glycine, serine, alanine, and threonine metabolism in Escherichia coli KTE63
Subsystem of AGORA2 Escherichia coli KTE63, a genome-scale metabolic model of Escherichia coli KTE63, version 2.01. It holds 23 reactions and 42 genes.

1. aspartate kinase, irreversible (ASPKi)
   L-aspartate + ATP -> 4-Phospho-L-aspartate + ADP  (cytosol)
   Genes: 1182670.3.184.peg or 1182670.3.713.peg or 1182670.3.90.peg

2. aspartate-semialdehyde dehydrogenase (ASAD), EC 1.2.1.11
   L-Aspartate 4-semialdehyde + NADP+ + phosphate <-> 4-Phospho-L-aspartate + H+ + NADPH  (cytosol)
   Genes: 1182670.3.3232_2.peg or 1182670.3.4422_2.peg
   MetaNetX MNXR832

3. Choline sulfate sulfohydrolase (CHOLSH), EC 3.1.6.6
   Choline sulfate + H2O -> Choline + H+ + sulfate  (cytosol)
   Genes: A1SY_RS00960
   MetaNetX MNXR1156

4. choline dehydrogenase (CHOLD), EC 1.1.1.-, 1.1.1.1
   Choline + NAD+ -> betaine aldehyde + H+ + NADH  (cytosol)
   Genes: A1SY_RS18015 or (A1SY_RS17950 or A1SY_RS20600 or WP_001589033.1 or A1SY_RS16535 or WP_000737369.1 or A1SY_RS22955 or A1SY_RS01515 or A1SY_RS12260 or A1SY_RS13160)
   Rhea 33054; KEGG R08557; MetaNetX MNXR96697

5. betaine-aldehyde dehydrogenase (BETALDHx), EC 1.2.1.8
   betaine aldehyde + H2O + NAD+ -> glycine betaine + 2 H+ + NADH  (cytosol)
   Genes: A1SY_RS18010
   Rhea 15308; KEGG R02565; MetaNetX MNXR96237

6. betaine-aldehyde dehydrogenase (BETALDHy), EC 1.2.1.8
   betaine aldehyde + H2O + NADP+ -> glycine betaine + 2 H+ + NADPH  (cytosol)
   Genes: A1SY_RS18010
   Rhea 30070; KEGG R02566; MetaNetX MNXR96238

7. homoserine dehydrogenase (NADH) (HSDx), EC 1.1.1.3
   L-homoserine + NAD+ <-> L-Aspartate 4-semialdehyde + H+ + NADH  (cytosol)
   Genes: 1182670.3.713_1.peg or 1182670.3.90_1.peg
   MetaNetX MNXR3044

8. homoserine dehydrogenase (NADPH) (HSDy), EC 1.1.1.3
   L-homoserine + NADP+ <-> L-Aspartate 4-semialdehyde + H+ + NADPH  (cytosol)
   Genes: 1182670.3.713.peg or 1182670.3.90.peg
   MetaNetX MNXR3045

9. homoserine kinase (HSK), EC 2.7.1.39
   ATP + L-homoserine -> ADP + H+ + O-phosphonato-L-homoserine(2-)  (cytosol)
   Genes: 1182670.3.714_6.peg
   Rhea 13988; KEGG R01771; MetaNetX MNXR100737

10. Threonine Synthase (THRS), EC 4.2.3.1
   H2O + O-phosphonato-L-homoserine(2-) -> phosphate + L-threonine  (cytosol)
   Genes: 1182670.3.715.peg
   KEGG R01466; MetaNetX MNXR104846

11. Threonine aldolase (THRAi)
   L-threonine -> Acetaldehyde + Glycine  (cytosol)
   Genes: 1182670.3.1632.peg

12. glycine-cleavage complex (GCCa), EC 1.4.4.2
   Glycine + H+ + Lipoylprotein -> S-Aminomethyldihydrolipoylprotein + CO2  (cytosol)
   Genes: A1SY_RS05430
   MetaNetX MNXR55549

13. glycine cleavage complex (GCCb), EC 2.1.2.10
   S-Aminomethyldihydrolipoylprotein + 5,6,7,8-Tetrahydrofolate -> Dihydrolipolprotein + 5,10-Methylenetetrahydrofolate + Ammonium  (cytosol)
   Genes: (A1SY_RS05420 and A1SY_RS05425) or (WP_001028626.1 or A1SY_RS07245)
   MetaNetX MNXR82977

14. glycine-cleavage complex (GCCc), EC 1.8.1.4
   Dihydrolipolprotein + NAD+ -> H+ + Lipoylprotein + NADH  (cytosol)
   Genes: A1SY_RS19180 or (A1SY_RS05430 and A1SY_RS05425) or (unknown gene and A1SY_RS05425 and unknown gene)
   MetaNetX MNXR2572

15. Glycine Hydroxymethyltransferase, Reversible (GHMT2r), EC 2.1.2.1
   L-serine + 5,6,7,8-Tetrahydrofolate <-> Glycine + H2O + 5,10-Methylenetetrahydrofolate  (cytosol)
   Genes: 1182670.3.3426.peg
   Rhea 15484; KEGG R00945; MetaNetX MNXR100142

16. glycine C-acetyltransferase (GLYAT), EC 2.3.1.29
   Acetyl-CoA + Glycine <-> L-2-amino-3-oxobutanoic acid + CoA  (cytosol)
   Genes: 1182670.3.3955_5.peg or 1182670.3.4626_4.peg
   MetaNetX MNXR69171

17. L-threonine dehydrogenase (THRD), EC 1.1.1.103
   NAD+ + L-threonine -> L-2-amino-3-oxobutanoic acid + H+ + NADH  (cytosol)
   Genes: 1182670.3.4625.peg
   MetaNetX MNXR69968

18. L-Threonine Deaminase (THRD_L), EC 4.3.1.19
   L-threonine -> 2-Oxobutanoate + Ammonium  (cytosol)
   Genes: 1182670.3.4105_2.peg or 1182670.3.4798_3.peg
   KEGG R00996; MetaNetX MNXR104714

19. O-carbamoyl-L-serine ammonia-lyase (decarboxylating; pyruvate-forming) (OCSERAL)
   H2O + H+ + O-Carbamoyl-L-serine <-> CO2 + 2 Ammonium + Pyruvate  (cytosol)
   Genes: WP_000626404.1

20. 3-Phospho-D-glycerateNAD+ 2-oxidoreductase (PGCDr), EC 1.1.1.95
   3-Phospho-D-glycerate + NAD+ <-> 3-phosphonatooxypyruvate(3-) + H+ + NADH  (cytosol)
   Genes: 1182670.3.1777.peg or 1182670.3.3678.peg
   MetaNetX MNXR4184

21. Phosphoserine Transaminase (PSERT), EC 2.6.1.52
   3-phosphonatooxypyruvate(3-) + L-glutamate -> 2-Oxoglutarate + O-Phospho-L-serine  (cytosol)
   Genes: 1182670.3.1670_2.peg
   Rhea 14332; KEGG R04173; MetaNetX MNXR103225

22. Phosphoserine Phosphatase (L-Serine) (PSP_L), EC 3.1.3.3
   H2O + O-Phospho-L-serine -> phosphate + L-serine  (cytosol)
   Genes: 1182670.3.3436_6.peg or 1182670.3.697_4.peg
   Rhea 21211; KEGG R00582; MetaNetX MNXR103260

23. d_Serine deaminase (SERD_D), EC 4.3.1.18
   D-serine -> Ammonium + Pyruvate  (cytosol)
   Genes: WP_000426391.1 or A1SY_RS07790
   MetaNetX MNXR84189